Novobiocin biosynthesis - Leclercia sp. LSNIH1
KEGG pathway lei00401
Organism: Leclercia sp. LSNIH1 (Prokaryotes > Bacteria > Enterobacteria > Leclercia)
Projected from a reference pathway through KEGG orthologs, so not all of it need apply to this organism.
Class: Metabolism > Biosynthesis of other secondary metabolites

[Reactions]
L-Tyrosine <=> 3-(4-Hydroxyphenyl)pyruvate. L-Tyrosine + 2-Oxoglutarate <=> 3-(4-Hydroxyphenyl)pyruvate + L-Glutamate (R00734, EC 2.6.1.1, 2.6.1.57, 2.6.1.9). Catalysed by aspartate aminotransferase: C2U54_12635; histidinol-phosphate aminotransferase: C2U54_19725; aromatic-amino-acid transaminase: C2U54_06235.
Prephenate => 3-(4-Hydroxyphenyl)pyruvate. Prephenate + NAD+ <=> 3-(4-Hydroxyphenyl)pyruvate + CO2 + NADH + H+ (R01728, EC 1.3.1.12). Catalysed by chorismate mutase / prephenate dehydrogenase: tyrA (C2U54_22480).
